Diacylglycerol kinase kappa (gene DGKK, UniProt Q5KSL6, HMDBP07285); also called 142 kDa diacylglycerol kinase, DAG kinase kappa, DGK-kappa, Diglyceride kinase kappa (part 8 of 13)

Organism: Homo sapiens

Associated metabolites
PA(20:4(6E,8Z,11Z,14Z)-OH(5S)/18:3(6Z,9Z,12Z)); PA(20:4(6E,8Z,11Z,14Z)-OH(5S)/18:3(9Z,12Z,15Z)); PA(20:4(6E,8Z,11Z,14Z)-OH(5S)/18:4(6Z,9Z,12Z,15Z)); PA(20:4(6E,8Z,11Z,14Z)-OH(5S)/19:0); PA(20:4(6E,8Z,11Z,14Z)-OH(5S)/19:2(10Z,13Z)); PA(20:4(6E,8Z,11Z,14Z)-OH(5S)/20:0); PA(20:4(6E,8Z,11Z,14Z)-OH(5S)/20:1(11Z)); PA(20:4(6E,8Z,11Z,14Z)-OH(5S)/20:2(11Z,14Z)); PA(20:4(6E,8Z,11Z,14Z)-OH(5S)/20:3(5Z,8Z,11Z)); PA(20:4(6E,8Z,11Z,14Z)-OH(5S)/20:3(8Z,11Z,14Z)); PA(20:4(6E,8Z,11Z,14Z)-OH(5S)/20:4(5Z,8Z,11Z,14Z)); PA(20:4(6E,8Z,11Z,14Z)-OH(5S)/20:4(8Z,11Z,14Z,17Z)); PA(20:4(6E,8Z,11Z,14Z)-OH(5S)/20:5(5Z,8Z,11Z,14Z,17Z)); PA(20:4(6E,8Z,11Z,14Z)-OH(5S)/21:0); PA(20:4(6E,8Z,11Z,14Z)-OH(5S)/22:0); PA(20:4(6E,8Z,11Z,14Z)-OH(5S)/22:1(13Z)); PA(20:4(6E,8Z,11Z,14Z)-OH(5S)/22:2(13Z,16Z)); PA(20:4(6E,8Z,11Z,14Z)-OH(5S)/22:4(7Z,10Z,13Z,16Z)); PA(20:4(6E,8Z,11Z,14Z)-OH(5S)/22:5(4Z,7Z,10Z,13Z,16Z)); PA(20:4(6E,8Z,11Z,14Z)-OH(5S)/22:5(7Z,10Z,13Z,16Z,19Z)); PA(20:4(6E,8Z,11Z,14Z)-OH(5S)/22:6(4Z,7Z,10Z,13Z,16Z,19Z)); PA(20:4(6E,8Z,11Z,14Z)-OH(5S)/24:0); PA(20:4(6E,8Z,11Z,14Z)-OH(5S)/24:1(15Z)); PA(20:4(6E,8Z,11Z,14Z)-OH(5S)/2:0); PA(20:4(6E,8Z,11Z,14Z)-OH(5S)/8:0); PA(20:4(6E,8Z,11Z,14Z)-OH(5S)/a-13:0); PA(20:4(6E,8Z,11Z,14Z)-OH(5S)/a-15:0); PA(20:4(6E,8Z,11Z,14Z)-OH(5S)/a-17:0); PA(20:4(6E,8Z,11Z,14Z)-OH(5S)/a-21:0); PA(20:4(6E,8Z,11Z,14Z)-OH(5S)/a-25:0); PA(20:4(6E,8Z,11Z,14Z)-OH(5S)/i-12:0); PA(20:4(6E,8Z,11Z,14Z)-OH(5S)/i-13:0); PA(20:4(6E,8Z,11Z,14Z)-OH(5S)/i-14:0); PA(20:4(6E,8Z,11Z,14Z)-OH(5S)/i-15:0); PA(20:4(6E,8Z,11Z,14Z)-OH(5S)/i-16:0); PA(20:4(6E,8Z,11Z,14Z)-OH(5S)/i-17:0); PA(20:4(6E,8Z,11Z,14Z)-OH(5S)/i-18:0); PA(20:4(6E,8Z,11Z,14Z)-OH(5S)/i-19:0); PA(20:4(6E,8Z,11Z,14Z)-OH(5S)/i-20:0); PA(20:4(6E,8Z,11Z,14Z)-OH(5S)/i-21:0); PA(20:4(6E,8Z,11Z,14Z)-OH(5S)/i-22:0); PA(20:4(6E,8Z,11Z,14Z)-OH(5S)/i-24:0); PA(20:4(6E,8Z,11Z,14Z)-OH(5S)/P-16:0); PA(20:4(6Z,8E,10E,14Z)-2OH(5S,12R)/10:0); PA(20:4(6Z,8E,10E,14Z)-2OH(5S,12R)/12:0); PA(20:4(6Z,8E,10E,14Z)-2OH(5S,12R)/13:0); PA(20:4(6Z,8E,10E,14Z)-2OH(5S,12R)/14:0); PA(20:4(6Z,8E,10E,14Z)-2OH(5S,12R)/14:1(9Z)); PA(20:4(6Z,8E,10E,14Z)-2OH(5S,12R)/15:0); PA(20:4(6Z,8E,10E,14Z)-2OH(5S,12R)/16:0); PA(20:4(6Z,8E,10E,14Z)-2OH(5S,12R)/16:1(9Z)); PA(20:4(6Z,8E,10E,14Z)-2OH(5S,12R)/17:0); PA(20:4(6Z,8E,10E,14Z)-2OH(5S,12R)/18:0); PA(20:4(6Z,8E,10E,14Z)-2OH(5S,12R)/18:1(11Z)); PA(20:4(6Z,8E,10E,14Z)-2OH(5S,12R)/18:1(9Z)); PA(20:4(6Z,8E,10E,14Z)-2OH(5S,12R)/18:2(9Z,11Z)); PA(20:4(6Z,8E,10E,14Z)-2OH(5S,12R)/18:2(9Z,12Z)); PA(20:4(6Z,8E,10E,14Z)-2OH(5S,12R)/18:3(6Z,9Z,12Z)); PA(20:4(6Z,8E,10E,14Z)-2OH(5S,12R)/18:3(9Z,12Z,15Z)); PA(20:4(6Z,8E,10E,14Z)-2OH(5S,12R)/18:4(6Z,9Z,12Z,15Z)); PA(20:4(6Z,8E,10E,14Z)-2OH(5S,12R)/19:0); PA(20:4(6Z,8E,10E,14Z)-2OH(5S,12R)/19:2(10Z,13Z)); PA(20:4(6Z,8E,10E,14Z)-2OH(5S,12R)/20:0); PA(20:4(6Z,8E,10E,14Z)-2OH(5S,12R)/20:1(11Z)); PA(20:4(6Z,8E,10E,14Z)-2OH(5S,12R)/20:2(11Z,14Z)); PA(20:4(6Z,8E,10E,14Z)-2OH(5S,12R)/20:3(5Z,8Z,11Z)); PA(20:4(6Z,8E,10E,14Z)-2OH(5S,12R)/20:3(8Z,11Z,14Z)); PA(20:4(6Z,8E,10E,14Z)-2OH(5S,12R)/20:4(5Z,8Z,11Z,14Z)); PA(20:4(6Z,8E,10E,14Z)-2OH(5S,12R)/20:4(8Z,11Z,14Z,17Z)); PA(20:4(6Z,8E,10E,14Z)-2OH(5S,12R)/20:5(5Z,8Z,11Z,14Z,17Z)); PA(20:4(6Z,8E,10E,14Z)-2OH(5S,12R)/21:0); PA(20:4(6Z,8E,10E,14Z)-2OH(5S,12R)/22:0); PA(20:4(6Z,8E,10E,14Z)-2OH(5S,12R)/22:1(13Z)); PA(20:4(6Z,8E,10E,14Z)-2OH(5S,12R)/22:2(13Z,16Z)); PA(20:4(6Z,8E,10E,14Z)-2OH(5S,12R)/22:4(7Z,10Z,13Z,16Z)); PA(20:4(6Z,8E,10E,14Z)-2OH(5S,12R)/22:5(4Z,7Z,10Z,13Z,16Z)); PA(20:4(6Z,8E,10E,14Z)-2OH(5S,12R)/22:5(7Z,10Z,13Z,16Z,19Z)); PA(20:4(6Z,8E,10E,14Z)-2OH(5S,12R)/22:6(4Z,7Z,10Z,13Z,16Z,19Z)); PA(20:4(6Z,8E,10E,14Z)-2OH(5S,12R)/24:0); PA(20:4(6Z,8E,10E,14Z)-2OH(5S,12R)/24:1(15Z)); PA(20:4(6Z,8E,10E,14Z)-2OH(5S,12R)/2:0); PA(20:4(6Z,8E,10E,14Z)-2OH(5S,12R)/8:0); PA(20:4(6Z,8E,10E,14Z)-2OH(5S,12R)/a-13:0); PA(20:4(6Z,8E,10E,14Z)-2OH(5S,12R)/a-15:0); PA(20:4(6Z,8E,10E,14Z)-2OH(5S,12R)/a-17:0); PA(20:4(6Z,8E,10E,14Z)-2OH(5S,12R)/a-21:0); PA(20:4(6Z,8E,10E,14Z)-2OH(5S,12R)/a-25:0); PA(20:4(6Z,8E,10E,14Z)-2OH(5S,12R)/i-12:0); PA(20:4(6Z,8E,10E,14Z)-2OH(5S,12R)/i-13:0); PA(20:4(6Z,8E,10E,14Z)-2OH(5S,12R)/i-14:0); PA(20:4(6Z,8E,10E,14Z)-2OH(5S,12R)/i-15:0); PA(20:4(6Z,8E,10E,14Z)-2OH(5S,12R)/i-16:0); PA(20:4(6Z,8E,10E,14Z)-2OH(5S,12R)/i-17:0); PA(20:4(6Z,8E,10E,14Z)-2OH(5S,12R)/i-18:0); PA(20:4(6Z,8E,10E,14Z)-2OH(5S,12R)/i-19:0); PA(20:4(6Z,8E,10E,14Z)-2OH(5S,12R)/i-20:0); PA(20:4(6Z,8E,10E,14Z)-2OH(5S,12R)/i-21:0); PA(20:4(6Z,8E,10E,14Z)-2OH(5S,12R)/i-22:0); PA(20:4(6Z,8E,10E,14Z)-2OH(5S,12R)/i-24:0); PA(20:4(6Z,8E,10E,14Z)-2OH(5S,12R)/P-16:0); PA(20:4(7E,9E,11Z,13E)-3OH(5S,6R,15S)/10:0); PA(20:4(7E,9E,11Z,13E)-3OH(5S,6R,15S)/12:0); PA(20:4(7E,9E,11Z,13E)-3OH(5S,6R,15S)/13:0); PA(20:4(7E,9E,11Z,13E)-3OH(5S,6R,15S)/14:0); PA(20:4(7E,9E,11Z,13E)-3OH(5S,6R,15S)/14:1(9Z)); PA(20:4(7E,9E,11Z,13E)-3OH(5S,6R,15S)/15:0); PA(20:4(7E,9E,11Z,13E)-3OH(5S,6R,15S)/16:0); PA(20:4(7E,9E,11Z,13E)-3OH(5S,6R,15S)/16:1(9Z)); PA(20:4(7E,9E,11Z,13E)-3OH(5S,6R,15S)/17:0); PA(20:4(7E,9E,11Z,13E)-3OH(5S,6R,15S)/18:0); PA(20:4(7E,9E,11Z,13E)-3OH(5S,6R,15S)/18:1(11Z)); PA(20:4(7E,9E,11Z,13E)-3OH(5S,6R,15S)/18:1(9Z)); PA(20:4(7E,9E,11Z,13E)-3OH(5S,6R,15S)/18:2(9Z,11Z)); PA(20:4(7E,9E,11Z,13E)-3OH(5S,6R,15S)/18:2(9Z,12Z)); PA(20:4(7E,9E,11Z,13E)-3OH(5S,6R,15S)/18:3(6Z,9Z,12Z)); PA(20:4(7E,9E,11Z,13E)-3OH(5S,6R,15S)/18:3(9Z,12Z,15Z)); PA(20:4(7E,9E,11Z,13E)-3OH(5S,6R,15S)/18:4(6Z,9Z,12Z,15Z)); PA(20:4(7E,9E,11Z,13E)-3OH(5S,6R,15S)/19:0); PA(20:4(7E,9E,11Z,13E)-3OH(5S,6R,15S)/19:2(10Z,13Z)); PA(20:4(7E,9E,11Z,13E)-3OH(5S,6R,15S)/20:0); PA(20:4(7E,9E,11Z,13E)-3OH(5S,6R,15S)/20:1(11Z)); PA(20:4(7E,9E,11Z,13E)-3OH(5S,6R,15S)/20:2(11Z,14Z)); PA(20:4(7E,9E,11Z,13E)-3OH(5S,6R,15S)/20:3(5Z,8Z,11Z)); PA(20:4(7E,9E,11Z,13E)-3OH(5S,6R,15S)/20:3(8Z,11Z,14Z)); PA(20:4(7E,9E,11Z,13E)-3OH(5S,6R,15S)/20:4(5Z,8Z,11Z,14Z)); PA(20:4(7E,9E,11Z,13E)-3OH(5S,6R,15S)/20:4(8Z,11Z,14Z,17Z)); PA(20:4(7E,9E,11Z,13E)-3OH(5S,6R,15S)/20:5(5Z,8Z,11Z,14Z,17Z)); PA(20:4(7E,9E,11Z,13E)-3OH(5S,6R,15S)/21:0); PA(20:4(7E,9E,11Z,13E)-3OH(5S,6R,15S)/22:0); PA(20:4(7E,9E,11Z,13E)-3OH(5S,6R,15S)/22:1(13Z)); PA(20:4(7E,9E,11Z,13E)-3OH(5S,6R,15S)/22:2(13Z,16Z)); PA(20:4(7E,9E,11Z,13E)-3OH(5S,6R,15S)/22:4(7Z,10Z,13Z,16Z)); PA(20:4(7E,9E,11Z,13E)-3OH(5S,6R,15S)/22:5(4Z,7Z,10Z,13Z,16Z)); PA(20:4(7E,9E,11Z,13E)-3OH(5S,6R,15S)/22:5(7Z,10Z,13Z,16Z,19Z)); PA(20:4(7E,9E,11Z,13E)-3OH(5S,6R,15S)/22:6(4Z,7Z,10Z,13Z,16Z,19Z)); PA(20:4(7E,9E,11Z,13E)-3OH(5S,6R,15S)/24:0); PA(20:4(7E,9E,11Z,13E)-3OH(5S,6R,15S)/24:1(15Z)); PA(20:4(7E,9E,11Z,13E)-3OH(5S,6R,15S)/2:0); PA(20:4(7E,9E,11Z,13E)-3OH(5S,6R,15S)/8:0); PA(20:4(7E,9E,11Z,13E)-3OH(5S,6R,15S)/a-13:0); PA(20:4(7E,9E,11Z,13E)-3OH(5S,6R,15S)/a-15:0); PA(20:4(7E,9E,11Z,13E)-3OH(5S,6R,15S)/a-17:0); PA(20:4(7E,9E,11Z,13E)-3OH(5S,6R,15S)/a-21:0); PA(20:4(7E,9E,11Z,13E)-3OH(5S,6R,15S)/a-25:0); PA(20:4(7E,9E,11Z,13E)-3OH(5S,6R,15S)/i-12:0); PA(20:4(7E,9E,11Z,13E)-3OH(5S,6R,15S)/i-13:0); PA(20:4(7E,9E,11Z,13E)-3OH(5S,6R,15S)/i-14:0); PA(20:4(7E,9E,11Z,13E)-3OH(5S,6R,15S)/i-15:0); PA(20:4(7E,9E,11Z,13E)-3OH(5S,6R,15S)/i-16:0); PA(20:4(7E,9E,11Z,13E)-3OH(5S,6R,15S)/i-17:0); PA(20:4(7E,9E,11Z,13E)-3OH(5S,6R,15S)/i-18:0); PA(20:4(7E,9E,11Z,13E)-3OH(5S,6R,15S)/i-19:0); PA(20:4(7E,9E,11Z,13E)-3OH(5S,6R,15S)/i-20:0); PA(20:4(7E,9E,11Z,13E)-3OH(5S,6R,15S)/i-21:0); PA(20:4(7E,9E,11Z,13E)-3OH(5S,6R,15S)/i-22:0); PA(20:4(7E,9E,11Z,13E)-3OH(5S,6R,15S)/i-24:0); PA(20:4(7E,9E,11Z,13E)-3OH(5S,6R,15S)/P-16:0); PA(20:4(8Z,11Z,14Z,17Z)-2OH(5S,6R)/10:0); PA(20:4(8Z,11Z,14Z,17Z)-2OH(5S,6R)/12:0); PA(20:4(8Z,11Z,14Z,17Z)-2OH(5S,6R)/13:0); PA(20:4(8Z,11Z,14Z,17Z)-2OH(5S,6R)/14:0); PA(20:4(8Z,11Z,14Z,17Z)-2OH(5S,6R)/14:1(9Z)); PA(20:4(8Z,11Z,14Z,17Z)-2OH(5S,6R)/15:0); PA(20:4(8Z,11Z,14Z,17Z)-2OH(5S,6R)/16:0); PA(20:4(8Z,11Z,14Z,17Z)-2OH(5S,6R)/16:1(9Z)); PA(20:4(8Z,11Z,14Z,17Z)-2OH(5S,6R)/17:0); PA(20:4(8Z,11Z,14Z,17Z)-2OH(5S,6R)/18:0); PA(20:4(8Z,11Z,14Z,17Z)-2OH(5S,6R)/18:1(11Z)); PA(20:4(8Z,11Z,14Z,17Z)-2OH(5S,6R)/18:1(9Z)); PA(20:4(8Z,11Z,14Z,17Z)-2OH(5S,6R)/18:2(9Z,11Z)); PA(20:4(8Z,11Z,14Z,17Z)-2OH(5S,6R)/18:2(9Z,12Z)); PA(20:4(8Z,11Z,14Z,17Z)-2OH(5S,6R)/18:3(6Z,9Z,12Z)); PA(20:4(8Z,11Z,14Z,17Z)-2OH(5S,6R)/18:3(9Z,12Z,15Z)); PA(20:4(8Z,11Z,14Z,17Z)-2OH(5S,6R)/18:4(6Z,9Z,12Z,15Z)); PA(20:4(8Z,11Z,14Z,17Z)-2OH(5S,6R)/19:0); PA(20:4(8Z,11Z,14Z,17Z)-2OH(5S,6R)/19:2(10Z,13Z)); PA(20:4(8Z,11Z,14Z,17Z)-2OH(5S,6R)/20:0); PA(20:4(8Z,11Z,14Z,17Z)-2OH(5S,6R)/20:1(11Z)); PA(20:4(8Z,11Z,14Z,17Z)-2OH(5S,6R)/20:2(11Z,14Z)); PA(20:4(8Z,11Z,14Z,17Z)-2OH(5S,6R)/20:3(5Z,8Z,11Z)); PA(20:4(8Z,11Z,14Z,17Z)-2OH(5S,6R)/20:3(8Z,11Z,14Z)); PA(20:4(8Z,11Z,14Z,17Z)-2OH(5S,6R)/20:4(5Z,8Z,11Z,14Z)); PA(20:4(8Z,11Z,14Z,17Z)-2OH(5S,6R)/20:4(8Z,11Z,14Z,17Z)); PA(20:4(8Z,11Z,14Z,17Z)-2OH(5S,6R)/20:5(5Z,8Z,11Z,14Z,17Z)); PA(20:4(8Z,11Z,14Z,17Z)-2OH(5S,6R)/21:0); PA(20:4(8Z,11Z,14Z,17Z)-2OH(5S,6R)/22:0); PA(20:4(8Z,11Z,14Z,17Z)-2OH(5S,6R)/22:1(13Z)); PA(20:4(8Z,11Z,14Z,17Z)-2OH(5S,6R)/22:2(13Z,16Z)); PA(20:4(8Z,11Z,14Z,17Z)-2OH(5S,6R)/22:4(7Z,10Z,13Z,16Z)); PA(20:4(8Z,11Z,14Z,17Z)-2OH(5S,6R)/22:5(4Z,7Z,10Z,13Z,16Z)); PA(20:4(8Z,11Z,14Z,17Z)-2OH(5S,6R)/22:5(7Z,10Z,13Z,16Z,19Z)); PA(20:4(8Z,11Z,14Z,17Z)-2OH(5S,6R)/22:6(4Z,7Z,10Z,13Z,16Z,19Z)); PA(20:4(8Z,11Z,14Z,17Z)-2OH(5S,6R)/24:0); PA(20:4(8Z,11Z,14Z,17Z)-2OH(5S,6R)/24:1(15Z)); PA(20:4(8Z,11Z,14Z,17Z)-2OH(5S,6R)/2:0); PA(20:4(8Z,11Z,14Z,17Z)-2OH(5S,6R)/8:0); PA(20:4(8Z,11Z,14Z,17Z)-2OH(5S,6R)/a-13:0); PA(20:4(8Z,11Z,14Z,17Z)-2OH(5S,6R)/a-15:0); PA(20:4(8Z,11Z,14Z,17Z)-2OH(5S,6R)/a-17:0); PA(20:4(8Z,11Z,14Z,17Z)-2OH(5S,6R)/a-21:0); PA(20:4(8Z,11Z,14Z,17Z)-2OH(5S,6R)/a-25:0); PA(20:4(8Z,11Z,14Z,17Z)-2OH(5S,6R)/i-12:0); PA(20:4(8Z,11Z,14Z,17Z)-2OH(5S,6R)/i-13:0); PA(20:4(8Z,11Z,14Z,17Z)-2OH(5S,6R)/i-14:0); PA(20:4(8Z,11Z,14Z,17Z)-2OH(5S,6R)/i-15:0); PA(20:4(8Z,11Z,14Z,17Z)-2OH(5S,6R)/i-16:0); PA(20:4(8Z,11Z,14Z,17Z)-2OH(5S,6R)/i-17:0); PA(20:4(8Z,11Z,14Z,17Z)-2OH(5S,6R)/i-18:0); PA(20:4(8Z,11Z,14Z,17Z)-2OH(5S,6R)/i-19:0); PA(20:4(8Z,11Z,14Z,17Z)-2OH(5S,6R)/i-20:0); PA(20:4(8Z,11Z,14Z,17Z)-2OH(5S,6R)/i-21:0); PA(20:4(8Z,11Z,14Z,17Z)-2OH(5S,6R)/i-22:0); PA(20:4(8Z,11Z,14Z,17Z)-2OH(5S,6R)/i-24:0); PA(20:4(8Z,11Z,14Z,17Z)-2OH(5S,6R)/P-16:0); PA(20:4(8Z,11Z,14Z,17Z)/14:0); PA(20:4(8Z,11Z,14Z,17Z)/14:1(9Z)); PA(20:4(8Z,11Z,14Z,17Z)/15:0); PA(20:4(8Z,11Z,14Z,17Z)/16:0); PA(20:4(8Z,11Z,14Z,17Z)/16:1(9Z)); PA(20:4(8Z,11Z,14Z,17Z)/18:0); PA(20:4(8Z,11Z,14Z,17Z)/18:1(11Z)); PA(20:4(8Z,11Z,14Z,17Z)/18:1(12Z)-2OH(9,10)); PA(20:4(8Z,11Z,14Z,17Z)/18:1(12Z)-O(9S,10R)); PA(20:4(8Z,11Z,14Z,17Z)/18:1(9Z)); PA(20:4(8Z,11Z,14Z,17Z)/18:1(9Z)-O(12,13)); PA(20:4(8Z,11Z,14Z,17Z)/18:2(10E,12Z)+=O(9)); PA(20:4(8Z,11Z,14Z,17Z)/18:2(9Z,11E)+=O(13)); PA(20:4(8Z,11Z,14Z,17Z)/18:2(9Z,12Z)); PA(20:4(8Z,11Z,14Z,17Z)/18:3(10,12,15)-OH(9)); PA(20:4(8Z,11Z,14Z,17Z)/18:3(6Z,9Z,12Z)); PA(20:4(8Z,11Z,14Z,17Z)/18:3(9,11,15)-OH(13)); PA(20:4(8Z,11Z,14Z,17Z)/18:3(9Z,12Z,15Z)); PA(20:4(8Z,11Z,14Z,17Z)/18:4(6Z,9Z,12Z,15Z)); PA(20:4(8Z,11Z,14Z,17Z)/20:0); PA(20:4(8Z,11Z,14Z,17Z)/20:1(11Z)); PA(20:4(8Z,11Z,14Z,17Z)/20:2(11Z,14Z)); PA(20:4(8Z,11Z,14Z,17Z)/20:3(5Z,11Z,14Z)-O(8,9)); PA(20:4(8Z,11Z,14Z,17Z)/20:3(5Z,8Z,11Z)); PA(20:4(8Z,11Z,14Z,17Z)/20:3(5Z,8Z,11Z)-O(14R,15S)); PA(20:4(8Z,11Z,14Z,17Z)/20:3(5Z,8Z,14Z)-O(11S,12R)); PA(20:4(8Z,11Z,14Z,17Z)/20:3(6,8,11)-OH(5)); PA(20:4(8Z,11Z,14Z,17Z)/20:3(8Z,11Z,14Z)); PA(20:4(8Z,11Z,14Z,17Z)/20:3(8Z,11Z,14Z)-2OH(5,6)); PA(20:4(8Z,11Z,14Z,17Z)/20:3(8Z,11Z,14Z)-O(5,6)); PA(20:4(8Z,11Z,14Z,17Z)/20:4(5E,8Z,12Z,14Z)-OH(11R)); PA(20:4(8Z,11Z,14Z,17Z)/20:4(5Z,7E,11Z,14Z)-OH(9)); PA(20:4(8Z,11Z,14Z,17Z)/20:4(5Z,8Z,10E,14Z)-OH(12S)); PA(20:4(8Z,11Z,14Z,17Z)/20:4(5Z,8Z,11Z,13E)+=O(15)); PA(20:4(8Z,11Z,14Z,17Z)/20:4(5Z,8Z,11Z,13E)-OH(15S)); PA(20:4(8Z,11Z,14Z,17Z)/20:4(5Z,8Z,11Z,14Z)); PA(20:4(8Z,11Z,14Z,17Z)/20:4(5Z,8Z,11Z,14Z)-OH(16R)); PA(20:4(8Z,11Z,14Z,17Z)/20:4(5Z,8Z,11Z,14Z)-OH(17)); PA(20:4(8Z,11Z,14Z,17Z)/20:4(5Z,8Z,11Z,14Z)-OH(18R)); PA(20:4(8Z,11Z,14Z,17Z)/20:4(5Z,8Z,11Z,14Z)-OH(19S)); PA(20:4(8Z,11Z,14Z,17Z)/20:4(5Z,8Z,11Z,14Z)-OH(20)); PA(20:4(8Z,11Z,14Z,17Z)/20:4(6E,8Z,11Z,13E)-2OH(5S,15S)); PA(20:4(8Z,11Z,14Z,17Z)/20:4(6E,8Z,11Z,14Z)+=O(5)); PA(20:4(8Z,11Z,14Z,17Z)/20:4(6E,8Z,11Z,14Z)-OH(5S)); PA(20:4(8Z,11Z,14Z,17Z)/20:4(6Z,8E,10E,14Z)-2OH(5S,12R)); PA(20:4(8Z,11Z,14Z,17Z)/20:4(7E,9E,11Z,13E)-3OH(5S,6R,15S)); PA(20:4(8Z,11Z,14Z,17Z)/20:4(8Z,11Z,14Z,17Z)); PA(20:4(8Z,11Z,14Z,17Z)/20:4(8Z,11Z,14Z,17Z)-2OH(5S,6R)); PA(20:4(8Z,11Z,14Z,17Z)/20:5(5Z,8Z,10E,14Z,17Z)-OH(12)); PA(20:4(8Z,11Z,14Z,17Z)/20:5(5Z,8Z,11Z,14Z,16E)-OH(18)); PA(20:4(8Z,11Z,14Z,17Z)/20:5(5Z,8Z,11Z,14Z,16E)-OH(18R)); PA(20:4(8Z,11Z,14Z,17Z)/20:5(5Z,8Z,11Z,14Z,17Z)); PA(20:4(8Z,11Z,14Z,17Z)/20:5(6E,8Z,11Z,14Z,17Z)-OH(5)); PA(20:4(8Z,11Z,14Z,17Z)/20:5(7Z,9Z,11E,13E,17Z)-3OH(5,6,15)); PA(20:4(8Z,11Z,14Z,17Z)/22:0); PA(20:4(8Z,11Z,14Z,17Z)/22:1(13Z)); PA(20:4(8Z,11Z,14Z,17Z)/22:2(13Z,16Z)); PA(20:4(8Z,11Z,14Z,17Z)/22:4(7Z,10Z,13Z,16Z)); PA(20:4(8Z,11Z,14Z,17Z)/22:5(4Z,7Z,10Z,13Z,16Z)); PA(20:4(8Z,11Z,14Z,17Z)/22:5(4Z,7Z,10Z,13Z,19Z)-O(16,17)); PA(20:4(8Z,11Z,14Z,17Z)/22:5(7Z,10Z,13Z,16Z,19Z)); PA(20:4(8Z,11Z,14Z,17Z)/22:6(4Z,7Z,10Z,12E,16Z,19Z)-OH(14)); PA(20:4(8Z,11Z,14Z,17Z)/22:6(4Z,7Z,10Z,13E,15E,19Z)-OH(17)); PA(20:4(8Z,11Z,14Z,17Z)/22:6(4Z,7Z,10Z,13Z,16Z,19Z)); PA(20:4(8Z,11Z,14Z,17Z)/22:6(4Z,7Z,11E,13Z,15E,19Z)-2OH(10S,17)); PA(20:4(8Z,11Z,14Z,17Z)/22:6(4Z,8Z,10Z,13Z,16Z,19Z)-OH(7)); PA(20:4(8Z,11Z,14Z,17Z)/22:6(5Z,7Z,10Z,13Z,16Z,19Z)-OH(4)); PA(20:4(8Z,11Z,14Z,17Z)/22:6(5Z,8E,10Z,13Z,15E,19Z)-2OH(7S, 17S)); PA(20:4(8Z,11Z,14Z,17Z)/24:0); PA(20:4(8Z,11Z,14Z,17Z)/24:1(15Z)); PA(20:4(8Z,11Z,14Z,17Z)/5-iso PGF2VI); PA(20:4(8Z,11Z,14Z,17Z)/6 keto-PGF1alpha); PA(20:4(8Z,11Z,14Z,17Z)/LTE4); PA(20:4(8Z,11Z,14Z,17Z)/PGD1); PA(20:4(8Z,11Z,14Z,17Z)/PGD2); PA(20:4(8Z,11Z,14Z,17Z)/PGE1); PA(20:4(8Z,11Z,14Z,17Z)/PGE2); PA(20:4(8Z,11Z,14Z,17Z)/PGF1alpha); PA(20:4(8Z,11Z,14Z,17Z)/PGF2alpha); PA(20:4(8Z,11Z,14Z,17Z)/PGJ2); PA(20:4(8Z,11Z,14Z,17Z)/TXB2); PA(20:5(5Z,8Z,10E,14Z,17Z)-OH(12)/10:0); PA(20:5(5Z,8Z,10E,14Z,17Z)-OH(12)/12:0); PA(20:5(5Z,8Z,10E,14Z,17Z)-OH(12)/13:0); PA(20:5(5Z,8Z,10E,14Z,17Z)-OH(12)/14:0); PA(20:5(5Z,8Z,10E,14Z,17Z)-OH(12)/14:1(9Z)); PA(20:5(5Z,8Z,10E,14Z,17Z)-OH(12)/15:0); PA(20:5(5Z,8Z,10E,14Z,17Z)-OH(12)/16:0); PA(20:5(5Z,8Z,10E,14Z,17Z)-OH(12)/16:1(9Z)); PA(20:5(5Z,8Z,10E,14Z,17Z)-OH(12)/17:0); PA(20:5(5Z,8Z,10E,14Z,17Z)-OH(12)/18:0); PA(20:5(5Z,8Z,10E,14Z,17Z)-OH(12)/18:1(11Z)); PA(20:5(5Z,8Z,10E,14Z,17Z)-OH(12)/18:1(9Z)); PA(20:5(5Z,8Z,10E,14Z,17Z)-OH(12)/18:2(9Z,11Z)); PA(20:5(5Z,8Z,10E,14Z,17Z)-OH(12)/18:2(9Z,12Z)); PA(20:5(5Z,8Z,10E,14Z,17Z)-OH(12)/18:3(6Z,9Z,12Z)); PA(20:5(5Z,8Z,10E,14Z,17Z)-OH(12)/18:3(9Z,12Z,15Z)); PA(20:5(5Z,8Z,10E,14Z,17Z)-OH(12)/18:4(6Z,9Z,12Z,15Z)); PA(20:5(5Z,8Z,10E,14Z,17Z)-OH(12)/19:0); PA(20:5(5Z,8Z,10E,14Z,17Z)-OH(12)/19:2(10Z,13Z)); PA(20:5(5Z,8Z,10E,14Z,17Z)-OH(12)/20:0); PA(20:5(5Z,8Z,10E,14Z,17Z)-OH(12)/20:1(11Z)); PA(20:5(5Z,8Z,10E,14Z,17Z)-OH(12)/20:2(11Z,14Z)); PA(20:5(5Z,8Z,10E,14Z,17Z)-OH(12)/20:3(5Z,8Z,11Z)); PA(20:5(5Z,8Z,10E,14Z,17Z)-OH(12)/20:3(8Z,11Z,14Z)); PA(20:5(5Z,8Z,10E,14Z,17Z)-OH(12)/20:4(5Z,8Z,11Z,14Z)); PA(20:5(5Z,8Z,10E,14Z,17Z)-OH(12)/20:4(8Z,11Z,14Z,17Z)); PA(20:5(5Z,8Z,10E,14Z,17Z)-OH(12)/20:5(5Z,8Z,11Z,14Z,17Z)); PA(20:5(5Z,8Z,10E,14Z,17Z)-OH(12)/21:0); PA(20:5(5Z,8Z,10E,14Z,17Z)-OH(12)/22:0); PA(20:5(5Z,8Z,10E,14Z,17Z)-OH(12)/22:1(13Z)); PA(20:5(5Z,8Z,10E,14Z,17Z)-OH(12)/22:2(13Z,16Z)); PA(20:5(5Z,8Z,10E,14Z,17Z)-OH(12)/22:4(7Z,10Z,13Z,16Z)); PA(20:5(5Z,8Z,10E,14Z,17Z)-OH(12)/22:5(4Z,7Z,10Z,13Z,16Z)); PA(20:5(5Z,8Z,10E,14Z,17Z)-OH(12)/22:5(7Z,10Z,13Z,16Z,19Z)); PA(20:5(5Z,8Z,10E,14Z,17Z)-OH(12)/22:6(4Z,7Z,10Z,13Z,16Z,19Z)); PA(20:5(5Z,8Z,10E,14Z,17Z)-OH(12)/24:0); PA(20:5(5Z,8Z,10E,14Z,17Z)-OH(12)/24:1(15Z)); PA(20:5(5Z,8Z,10E,14Z,17Z)-OH(12)/2:0); PA(20:5(5Z,8Z,10E,14Z,17Z)-OH(12)/8:0); PA(20:5(5Z,8Z,10E,14Z,17Z)-OH(12)/a-13:0); PA(20:5(5Z,8Z,10E,14Z,17Z)-OH(12)/a-15:0); PA(20:5(5Z,8Z,10E,14Z,17Z)-OH(12)/a-17:0); PA(20:5(5Z,8Z,10E,14Z,17Z)-OH(12)/a-21:0); PA(20:5(5Z,8Z,10E,14Z,17Z)-OH(12)/a-25:0); PA(20:5(5Z,8Z,10E,14Z,17Z)-OH(12)/i-12:0); PA(20:5(5Z,8Z,10E,14Z,17Z)-OH(12)/i-13:0); PA(20:5(5Z,8Z,10E,14Z,17Z)-OH(12)/i-14:0); PA(20:5(5Z,8Z,10E,14Z,17Z)-OH(12)/i-15:0); PA(20:5(5Z,8Z,10E,14Z,17Z)-OH(12)/i-16:0); PA(20:5(5Z,8Z,10E,14Z,17Z)-OH(12)/i-17:0); PA(20:5(5Z,8Z,10E,14Z,17Z)-OH(12)/i-18:0); PA(20:5(5Z,8Z,10E,14Z,17Z)-OH(12)/i-19:0); PA(20:5(5Z,8Z,10E,14Z,17Z)-OH(12)/i-20:0); PA(20:5(5Z,8Z,10E,14Z,17Z)-OH(12)/i-21:0); PA(20:5(5Z,8Z,10E,14Z,17Z)-OH(12)/i-22:0); PA(20:5(5Z,8Z,10E,14Z,17Z)-OH(12)/i-24:0); PA(20:5(5Z,8Z,10E,14Z,17Z)-OH(12)/P-16:0); PA(20:5(5Z,8Z,11Z,14Z,16E)-OH(18)/10:0); PA(20:5(5Z,8Z,11Z,14Z,16E)-OH(18)/12:0); PA(20:5(5Z,8Z,11Z,14Z,16E)-OH(18)/13:0); PA(20:5(5Z,8Z,11Z,14Z,16E)-OH(18)/14:0); PA(20:5(5Z,8Z,11Z,14Z,16E)-OH(18)/14:1(9Z)); PA(20:5(5Z,8Z,11Z,14Z,16E)-OH(18)/15:0); PA(20:5(5Z,8Z,11Z,14Z,16E)-OH(18)/16:0); PA(20:5(5Z,8Z,11Z,14Z,16E)-OH(18)/16:1(9Z)); PA(20:5(5Z,8Z,11Z,14Z,16E)-OH(18)/17:0); PA(20:5(5Z,8Z,11Z,14Z,16E)-OH(18)/18:0); PA(20:5(5Z,8Z,11Z,14Z,16E)-OH(18)/18:1(11Z)); PA(20:5(5Z,8Z,11Z,14Z,16E)-OH(18)/18:1(9Z)); PA(20:5(5Z,8Z,11Z,14Z,16E)-OH(18)/18:2(9Z,11Z)); PA(20:5(5Z,8Z,11Z,14Z,16E)-OH(18)/18:2(9Z,12Z)); PA(20:5(5Z,8Z,11Z,14Z,16E)-OH(18)/18:3(6Z,9Z,12Z)); PA(20:5(5Z,8Z,11Z,14Z,16E)-OH(18)/18:3(9Z,12Z,15Z)); PA(20:5(5Z,8Z,11Z,14Z,16E)-OH(18)/18:4(6Z,9Z,12Z,15Z)); PA(20:5(5Z,8Z,11Z,14Z,16E)-OH(18)/19:0); PA(20:5(5Z,8Z,11Z,14Z,16E)-OH(18)/19:2(10Z,13Z)); PA(20:5(5Z,8Z,11Z,14Z,16E)-OH(18)/20:0); PA(20:5(5Z,8Z,11Z,14Z,16E)-OH(18)/20:1(11Z)); PA(20:5(5Z,8Z,11Z,14Z,16E)-OH(18)/20:2(11Z,14Z)); PA(20:5(5Z,8Z,11Z,14Z,16E)-OH(18)/20:3(5Z,8Z,11Z)); PA(20:5(5Z,8Z,11Z,14Z,16E)-OH(18)/20:3(8Z,11Z,14Z)); PA(20:5(5Z,8Z,11Z,14Z,16E)-OH(18)/20:4(5Z,8Z,11Z,14Z)); PA(20:5(5Z,8Z,11Z,14Z,16E)-OH(18)/20:4(8Z,11Z,14Z,17Z)); PA(20:5(5Z,8Z,11Z,14Z,16E)-OH(18)/20:5(5Z,8Z,11Z,14Z,17Z)); PA(20:5(5Z,8Z,11Z,14Z,16E)-OH(18)/21:0); PA(20:5(5Z,8Z,11Z,14Z,16E)-OH(18)/22:0); PA(20:5(5Z,8Z,11Z,14Z,16E)-OH(18)/22:1(13Z)); PA(20:5(5Z,8Z,11Z,14Z,16E)-OH(18)/22:2(13Z,16Z)); PA(20:5(5Z,8Z,11Z,14Z,16E)-OH(18)/22:4(7Z,10Z,13Z,16Z)); PA(20:5(5Z,8Z,11Z,14Z,16E)-OH(18)/22:5(4Z,7Z,10Z,13Z,16Z)); PA(20:5(5Z,8Z,11Z,14Z,16E)-OH(18)/22:5(7Z,10Z,13Z,16Z,19Z)); PA(20:5(5Z,8Z,11Z,14Z,16E)-OH(18)/22:6(4Z,7Z,10Z,13Z,16Z,19Z)); PA(20:5(5Z,8Z,11Z,14Z,16E)-OH(18)/24:0); PA(20:5(5Z,8Z,11Z,14Z,16E)-OH(18)/24:1(15Z)); PA(20:5(5Z,8Z,11Z,14Z,16E)-OH(18)/2:0); PA(20:5(5Z,8Z,11Z,14Z,16E)-OH(18)/8:0); PA(20:5(5Z,8Z,11Z,14Z,16E)-OH(18)/a-13:0); PA(20:5(5Z,8Z,11Z,14Z,16E)-OH(18)/a-15:0); PA(20:5(5Z,8Z,11Z,14Z,16E)-OH(18)/a-17:0); PA(20:5(5Z,8Z,11Z,14Z,16E)-OH(18)/a-21:0); PA(20:5(5Z,8Z,11Z,14Z,16E)-OH(18)/a-25:0); PA(20:5(5Z,8Z,11Z,14Z,16E)-OH(18)/i-12:0); PA(20:5(5Z,8Z,11Z,14Z,16E)-OH(18)/i-13:0); PA(20:5(5Z,8Z,11Z,14Z,16E)-OH(18)/i-14:0); PA(20:5(5Z,8Z,11Z,14Z,16E)-OH(18)/i-15:0); PA(20:5(5Z,8Z,11Z,14Z,16E)-OH(18)/i-16:0); PA(20:5(5Z,8Z,11Z,14Z,16E)-OH(18)/i-17:0); PA(20:5(5Z,8Z,11Z,14Z,16E)-OH(18)/i-18:0); PA(20:5(5Z,8Z,11Z,14Z,16E)-OH(18)/i-19:0); PA(20:5(5Z,8Z,11Z,14Z,16E)-OH(18)/i-20:0); PA(20:5(5Z,8Z,11Z,14Z,16E)-OH(18)/i-21:0); PA(20:5(5Z,8Z,11Z,14Z,16E)-OH(18)/i-22:0); PA(20:5(5Z,8Z,11Z,14Z,16E)-OH(18)/i-24:0); PA(20:5(5Z,8Z,11Z,14Z,16E)-OH(18)/P-16:0); PA(20:5(5Z,8Z,11Z,14Z,16E)-OH(18R)/10:0); PA(20:5(5Z,8Z,11Z,14Z,16E)-OH(18R)/12:0); PA(20:5(5Z,8Z,11Z,14Z,16E)-OH(18R)/13:0); PA(20:5(5Z,8Z,11Z,14Z,16E)-OH(18R)/14:0); PA(20:5(5Z,8Z,11Z,14Z,16E)-OH(18R)/14:1(9Z)); PA(20:5(5Z,8Z,11Z,14Z,16E)-OH(18R)/15:0); PA(20:5(5Z,8Z,11Z,14Z,16E)-OH(18R)/16:0); PA(20:5(5Z,8Z,11Z,14Z,16E)-OH(18R)/16:1(9Z)); PA(20:5(5Z,8Z,11Z,14Z,16E)-OH(18R)/17:0); PA(20:5(5Z,8Z,11Z,14Z,16E)-OH(18R)/18:0); PA(20:5(5Z,8Z,11Z,14Z,16E)-OH(18R)/18:1(11Z)); PA(20:5(5Z,8Z,11Z,14Z,16E)-OH(18R)/18:1(9Z)); PA(20:5(5Z,8Z,11Z,14Z,16E)-OH(18R)/18:2(9Z,11Z)); PA(20:5(5Z,8Z,11Z,14Z,16E)-OH(18R)/18:2(9Z,12Z)); PA(20:5(5Z,8Z,11Z,14Z,16E)-OH(18R)/18:3(6Z,9Z,12Z)); PA(20:5(5Z,8Z,11Z,14Z,16E)-OH(18R)/18:3(9Z,12Z,15Z)); PA(20:5(5Z,8Z,11Z,14Z,16E)-OH(18R)/18:4(6Z,9Z,12Z,15Z)); PA(20:5(5Z,8Z,11Z,14Z,16E)-OH(18R)/19:0); PA(20:5(5Z,8Z,11Z,14Z,16E)-OH(18R)/19:2(10Z,13Z)); PA(20:5(5Z,8Z,11Z,14Z,16E)-OH(18R)/20:0); PA(20:5(5Z,8Z,11Z,14Z,16E)-OH(18R)/20:1(11Z)); PA(20:5(5Z,8Z,11Z,14Z,16E)-OH(18R)/20:2(11Z,14Z)); PA(20:5(5Z,8Z,11Z,14Z,16E)-OH(18R)/20:3(5Z,8Z,11Z)); PA(20:5(5Z,8Z,11Z,14Z,16E)-OH(18R)/20:3(8Z,11Z,14Z)); PA(20:5(5Z,8Z,11Z,14Z,16E)-OH(18R)/20:4(5Z,8Z,11Z,14Z)); PA(20:5(5Z,8Z,11Z,14Z,16E)-OH(18R)/20:4(8Z,11Z,14Z,17Z)); PA(20:5(5Z,8Z,11Z,14Z,16E)-OH(18R)/20:5(5Z,8Z,11Z,14Z,17Z)); PA(20:5(5Z,8Z,11Z,14Z,16E)-OH(18R)/21:0); PA(20:5(5Z,8Z,11Z,14Z,16E)-OH(18R)/22:0); PA(20:5(5Z,8Z,11Z,14Z,16E)-OH(18R)/22:1(13Z)); PA(20:5(5Z,8Z,11Z,14Z,16E)-OH(18R)/22:2(13Z,16Z)); PA(20:5(5Z,8Z,11Z,14Z,16E)-OH(18R)/22:4(7Z,10Z,13Z,16Z)); PA(20:5(5Z,8Z,11Z,14Z,16E)-OH(18R)/22:5(4Z,7Z,10Z,13Z,16Z)); PA(20:5(5Z,8Z,11Z,14Z,16E)-OH(18R)/22:5(7Z,10Z,13Z,16Z,19Z)); PA(20:5(5Z,8Z,11Z,14Z,16E)-OH(18R)/22:6(4Z,7Z,10Z,13Z,16Z,19Z)); PA(20:5(5Z,8Z,11Z,14Z,16E)-OH(18R)/24:0); PA(20:5(5Z,8Z,11Z,14Z,16E)-OH(18R)/24:1(15Z)); PA(20:5(5Z,8Z,11Z,14Z,16E)-OH(18R)/2:0); PA(20:5(5Z,8Z,11Z,14Z,16E)-OH(18R)/8:0); PA(20:5(5Z,8Z,11Z,14Z,16E)-OH(18R)/a-13:0); PA(20:5(5Z,8Z,11Z,14Z,16E)-OH(18R)/a-15:0); PA(20:5(5Z,8Z,11Z,14Z,16E)-OH(18R)/a-17:0); PA(20:5(5Z,8Z,11Z,14Z,16E)-OH(18R)/a-21:0); PA(20:5(5Z,8Z,11Z,14Z,16E)-OH(18R)/a-25:0); PA(20:5(5Z,8Z,11Z,14Z,16E)-OH(18R)/i-12:0); PA(20:5(5Z,8Z,11Z,14Z,16E)-OH(18R)/i-13:0); PA(20:5(5Z,8Z,11Z,14Z,16E)-OH(18R)/i-14:0); PA(20:5(5Z,8Z,11Z,14Z,16E)-OH(18R)/i-15:0); PA(20:5(5Z,8Z,11Z,14Z,16E)-OH(18R)/i-16:0); PA(20:5(5Z,8Z,11Z,14Z,16E)-OH(18R)/i-17:0); PA(20:5(5Z,8Z,11Z,14Z,16E)-OH(18R)/i-18:0); PA(20:5(5Z,8Z,11Z,14Z,16E)-OH(18R)/i-19:0); PA(20:5(5Z,8Z,11Z,14Z,16E)-OH(18R)/i-20:0); PA(20:5(5Z,8Z,11Z,14Z,16E)-OH(18R)/i-21:0); PA(20:5(5Z,8Z,11Z,14Z,16E)-OH(18R)/i-22:0); PA(20:5(5Z,8Z,11Z,14Z,16E)-OH(18R)/i-24:0); PA(20:5(5Z,8Z,11Z,14Z,16E)-OH(18R)/P-16:0); PA(20:5(5Z,8Z,11Z,14Z,17Z)/14:0); PA(20:5(5Z,8Z,11Z,14Z,17Z)/14:1(9Z)); PA(20:5(5Z,8Z,11Z,14Z,17Z)/15:0); PA(20:5(5Z,8Z,11Z,14Z,17Z)/16:0); PA(20:5(5Z,8Z,11Z,14Z,17Z)/16:1(9Z)); PA(20:5(5Z,8Z,11Z,14Z,17Z)/18:0); PA(20:5(5Z,8Z,11Z,14Z,17Z)/18:1(11Z)); PA(20:5(5Z,8Z,11Z,14Z,17Z)/18:1(12Z)-2OH(9,10)); PA(20:5(5Z,8Z,11Z,14Z,17Z)/18:1(12Z)-O(9S,10R)); PA(20:5(5Z,8Z,11Z,14Z,17Z)/18:1(9Z)); PA(20:5(5Z,8Z,11Z,14Z,17Z)/18:1(9Z)-O(12,13)); PA(20:5(5Z,8Z,11Z,14Z,17Z)/18:2(10E,12Z)+=O(9)); PA(20:5(5Z,8Z,11Z,14Z,17Z)/18:2(9Z,11E)+=O(13)); PA(20:5(5Z,8Z,11Z,14Z,17Z)/18:2(9Z,12Z))